Path2Models BMID000000142707: Xylene degradation
Organism: Clostridium thermocellum (strain DSM 1313 / LMG 6656 / LQ8)
2 reactions and 2 genes.
The model assigns no subsystems; reactions are grouped by the KEGG pathway of their KEGG reaction, so a group may be only a fragment of its pathway. Arrows are two-way because the pipeline did not curate directions.

reaction | equation | compartment | EC | gene rule | PMID
acetaldehyde:NAD+ oxidoreductase (CoA-acetylating) | H(+) + NADH(2-) + acetyl-CoA(4-) <-> CoA + acetaldehyde + NAD(+) | intracellular | 1.2.1.10 | Clo1313_1798 | -
2-Hydroxy-5-methyl-cis,cis-muconate 2-Oxo-5-methyl-cis-muconate isomerase | 2-Hydroxy-5-methyl-cis,cis-muconate <-> 5-methyl-2-oxo-3-hexene-1,6-dioate | intracellular | 5.3.2.- | Clo1313_1573 | -